Transport, periplasmatic in Escherichia coli P0301867 7 (part 2 of 6)
Subsystem of AGORA2 Escherichia coli P0301867 7, a genome-scale metabolic model of Escherichia coli P0301867 7, version 2.01. It holds 1143 reactions.

- L-alanyl-L-aspartate [extracellular space] ⇌ L-alanyl-L-aspartate [periplasm]. L-alanyl-L-aspartate diffusion extracellular to periplasm, no gene assigned.
- L-alanyl-L-aspartate [periplasm] + ATP [cytosol] + Water [cytosol] → ADP [cytosol] + L-alanyl-L-aspartate [cytosol] + proton [cytosol] + hydrogenphosphate [cytosol]. L-alanyl-L-aspartate transport via ABC system, periplasmatic, no gene assigned.
- L-alanyl-L-glutamine [extracellular space] ⇌ L-alanyl-L-glutamine [periplasm]. L-alanyl-L-glutamine diffusion extracellular to periplasm, no gene assigned.
- L-alanyl-L-glutamine [periplasm] + ATP [cytosol] + Water [cytosol] → ADP [cytosol] + L-alanyl-L-glutamine [cytosol] + proton [cytosol] + hydrogenphosphate [cytosol]. L-alanyl-L-glutamine transport via ABC system, periplasmatic, no gene assigned.
- L-alanyl-L-glutamate [extracellular space] ⇌ L-alanyl-L-glutamate [periplasm]. L-alanyl-L-glutamate diffusion extracellular to periplasm, no gene assigned.
- L-alanyl-L-glutamate [periplasm] + ATP [cytosol] + Water [cytosol] → ADP [cytosol] + L-alanyl-L-glutamate [cytosol] + proton [cytosol] + hydrogenphosphate [cytosol]. L-alanyl-L-glutamate transport via ABC system, periplasmatic, no gene assigned.
- L-alanylglycine [extracellular space] ⇌ L-alanylglycine [periplasm]. L-alanylglycine diffusion extracellular to periplasm, no gene assigned.
- L-alanylglycine [periplasm] + ATP [cytosol] + Water [cytosol] → ADP [cytosol] + L-alanylglycine [cytosol] + proton [cytosol] + hydrogenphosphate [cytosol]. L-alanylglycine transport via ABC system, periplasmatic, no gene assigned.
- L-alanyl-L-histidine [extracellular space] ⇌ L-alanyl-L-histidine [periplasm]. L-alanyl-L-histidine diffusion extracellular to periplasm, no gene assigned.
- L-alanyl-L-histidine [periplasm] + ATP [cytosol] + Water [cytosol] → ADP [cytosol] + L-alanyl-L-histidine [cytosol] + proton [cytosol] + hydrogenphosphate [cytosol]. L-alanyl-L-histidine transport via ABC system, periplasmatic, no gene assigned.
- L-alanyl-L-leucine [extracellular space] ⇌ L-alanyl-L-leucine [periplasm]. L-alanyl-L-leucine diffusion extracellular to periplasm, no gene assigned.
- L-alanyl-L-leucine [periplasm] + ATP [cytosol] + Water [cytosol] → ADP [cytosol] + L-alanyl-L-leucine [cytosol] + proton [cytosol] + hydrogenphosphate [cytosol]. L-alanyl-L-leucine transport via ABC system, periplasmatic, no gene assigned.
- L-alanyl-L-threonine [extracellular space] ⇌ L-alanyl-L-threonine [periplasm]. L-alanyl-L-threonine diffusion extracellular to periplasm, no gene assigned.
- L-alanyl-L-threonine [periplasm] + ATP [cytosol] + Water [cytosol] → ADP [cytosol] + L-alanyl-L-threonine [cytosol] + proton [cytosol] + hydrogenphosphate [cytosol]. L-alanyl-L-threonine transport via ABC system, periplasmatic, no gene assigned.
- D-alanine [extracellular space] ⇌ D-alanine [periplasm]. D-alanine diffusion extracellular to periplasm, no gene assigned.
- D-alanine [periplasm] + proton [periplasm] ⇌ D-alanine [cytosol] + proton [cytosol]. D-Alanine Transport via Proton Symport, periplasmatic, no gene assigned.
- L-alanine [extracellular space] ⇌ L-alanine [periplasm]. L-alanine diffusion extracellular to periplasm, no gene assigned.
- L-alanine [periplasm] ⇌ L-alanine [cytosol]. Transport of Alanine via Pat4, periplasmatic, no gene assigned.
- L-alanine [periplasm] + proton [periplasm] → L-alanine [cytosol] + proton [cytosol]. L-alanine transport in via proton symport, periplasmatic, no gene assigned.
- Allantoin [extracellular space] ⇌ Allantoin [periplasm]. Allantoin diffusion extracellular to periplasm, no gene assigned.
- Allantoin [periplasm] + proton [periplasm] ⇌ Allantoin [cytosol] + proton [cytosol]. Allatoin transport in via proton symport, periplasmatic, no gene assigned.
- 4-Hydroxyalprazolam Glucuronide [extracellular space] ⇌ 4-Hydroxyalprazolam Glucuronide [periplasm]. 4-Hydroxyalprazolam Glucuronide diffusion extracellular to periplasm, no gene assigned.
- 4-Hydroxyalprazolam Glucuronide [periplasm] + proton [periplasm] → 4-Hydroxyalprazolam Glucuronide [cytosol] + proton [cytosol]. Glucuronate transport in via proton symport 4-Hydroxyalprazolam Glucuronide, periplasmatic, no gene assigned.
- 4-Hydroxyalprazolam [cytosol] → 4-Hydroxyalprazolam [periplasm]. beta-glucuronidase reaction product export 4-Hydroxyalprazolam, periplasmatic, no gene assigned.
- 4-Hydroxyalprazolam [extracellular space] ⇌ 4-Hydroxyalprazolam [periplasm]. 4-Hydroxyalprazolam diffusion extracellular to periplasm, no gene assigned.
- Alpha-Hydroxyalprazolam Glucuronide [extracellular space] ⇌ Alpha-Hydroxyalprazolam Glucuronide [periplasm]. Alpha-Hydroxyalprazolam Glucuronide diffusion extracellular to periplasm, no gene assigned.
- Alpha-Hydroxyalprazolam Glucuronide [periplasm] + proton [periplasm] → Alpha-Hydroxyalprazolam Glucuronide [cytosol] + proton [cytosol]. Glucuronate transport in via proton symport Alpha-Hydroxyalprazolam Glucuronide, periplasmatic, no gene assigned.
- Alpha-Hydroxyalprazolam [cytosol] → Alpha-Hydroxyalprazolam [periplasm]. beta-glucuronidase reaction product export Alpha-Hydroxyalprazolam, periplasmatic, no gene assigned.
- Alpha-Hydroxyalprazolam [extracellular space] ⇌ Alpha-Hydroxyalprazolam [periplasm]. Alpha-Hydroxyalprazolam diffusion extracellular to periplasm, no gene assigned.
- Desmethylalfentanil Glucuronide (AM14 Glucuronide) [extracellular space] ⇌ Desmethylalfentanil Glucuronide (AM14 Glucuronide) [periplasm]. Desmethylalfentanil Glucuronide (AM14 Glucuronide) diffusion extracellular to periplasm, no gene assigned.
- Desmethylalfentanil Glucuronide (AM14 Glucuronide) [periplasm] + proton [periplasm] → Desmethylalfentanil Glucuronide (AM14 Glucuronide) [cytosol] + proton [cytosol]. Glucuronate transport in via proton symport Desmethylalfentanil Glucuronide (AM14 Glucuronide), periplasmatic, no gene assigned.
- Desmethylalfentanil (AM14) [cytosol] → Desmethylalfentanil (AM14) [periplasm]. beta-glucuronidase reaction product export Desmethylalfentanil (AM14), periplasmatic, no gene assigned.
- Desmethylalfentanil (AM14) [extracellular space] ⇌ Desmethylalfentanil (AM14) [periplasm]. Desmethylalfentanil (AM14) diffusion extracellular to periplasm, no gene assigned.
- AM1c (cyclosporine) [cytosol] → AM1c (cyclosporine) [periplasm]. beta-glucuronidase reaction product export AM1c (cyclosporine), periplasmatic, no gene assigned.
- AM1c (cyclosporine) [extracellular space] ⇌ AM1c (cyclosporine) [periplasm]. AM1c (cyclosporine) diffusion extracellular to periplasm, no gene assigned.
- AM1c-glucuronide (cyclosporine) [extracellular space] ⇌ AM1c-glucuronide (cyclosporine) [periplasm]. AM1c-glucuronide (cyclosporine) diffusion extracellular to periplasm, no gene assigned.
- AM1c-glucuronide (cyclosporine) [periplasm] + proton [periplasm] → AM1c-glucuronide (cyclosporine) [cytosol] + proton [cytosol]. Glucuronate transport in via proton symport AM1c-glucuronide (cyclosporine), periplasmatic, no gene assigned.
- N-(4-Hydroxyphenyl)Propanamide Glucuronide (AM5 Glucuronide) [extracellular space] ⇌ N-(4-Hydroxyphenyl)Propanamide Glucuronide (AM5 Glucuronide) [periplasm]. N-(4-Hydroxyphenyl)Propanamide Glucuronide (AM5 Glucuronide) diffusion extracellular to periplasm, no gene assigned.
- N-(4-Hydroxyphenyl)Propanamide Glucuronide (AM5 Glucuronide) [periplasm] + proton [periplasm] → N-(4-Hydroxyphenyl)Propanamide Glucuronide (AM5 Glucuronide) [cytosol] + proton [cytosol]. Glucuronate transport in via proton symport N-(4-Hydroxyphenyl)Propanamide Glucuronide (AM5 Glucuronide), periplasmatic, no gene assigned.
- N-(4-Hydroxyphenyl)Propanamide (AM5) [cytosol] → N-(4-Hydroxyphenyl)Propanamide (AM5) [periplasm]. beta-glucuronidase reaction product export N-(4-Hydroxyphenyl)Propanamide (AM5), periplasmatic, no gene assigned.
- N-(4-Hydroxyphenyl)Propanamide (AM5) [extracellular space] ⇌ N-(4-Hydroxyphenyl)Propanamide (AM5) [periplasm]. N-(4-Hydroxyphenyl)Propanamide (AM5) diffusion extracellular to periplasm, no gene assigned.
- Desmethylnoralfentanil Glucuronide (AM6 Glucuronide) [extracellular space] ⇌ Desmethylnoralfentanil Glucuronide (AM6 Glucuronide) [periplasm]. Desmethylnoralfentanil Glucuronide (AM6 Glucuronide) diffusion extracellular to periplasm, no gene assigned.
- Desmethylnoralfentanil Glucuronide (AM6 Glucuronide) [periplasm] + proton [periplasm] → Desmethylnoralfentanil Glucuronide (AM6 Glucuronide) [cytosol] + proton [cytosol]. Glucuronate transport in via proton symport Desmethylnoralfentanil Glucuronide (AM6 Glucuronide), periplasmatic, no gene assigned.
- Desmethylnoralfentanil (AM6) [cytosol] → Desmethylnoralfentanil (AM6) [periplasm]. beta-glucuronidase reaction product export Desmethylnoralfentanil (AM6), periplasmatic, no gene assigned.
- Desmethylnoralfentanil (AM6) [extracellular space] ⇌ Desmethylnoralfentanil (AM6) [periplasm]. Desmethylnoralfentanil (AM6) diffusion extracellular to periplasm, no gene assigned.
- Carboxylamiodarone Glucuronide (M19) [extracellular space] ⇌ Carboxylamiodarone Glucuronide (M19) [periplasm]. Carboxylamiodarone Glucuronide (M19) diffusion extracellular to periplasm, no gene assigned.
- Carboxylamiodarone Glucuronide (M19) [periplasm] + proton [periplasm] → Carboxylamiodarone Glucuronide (M19) [cytosol] + proton [cytosol]. Glucuronate transport in via proton symport Carboxylamiodarone Glucuronide (M19), periplasmatic, no gene assigned.
- Carboxylamiodarone (M12) [cytosol] → Carboxylamiodarone (M12) [periplasm]. beta-glucuronidase reaction product export Carboxylamiodarone (M12), periplasmatic, no gene assigned.
- Carboxylamiodarone (M12) [extracellular space] ⇌ Carboxylamiodarone (M12) [periplasm]. Carboxylamiodarone (M12) diffusion extracellular to periplasm, no gene assigned.
- Amiodarone Glucuronide (M16) [extracellular space] ⇌ Amiodarone Glucuronide (M16) [periplasm]. Amiodarone Glucuronide (M16) diffusion extracellular to periplasm, no gene assigned.
- Amiodarone Glucuronide (M16) [periplasm] + proton [periplasm] → Amiodarone Glucuronide (M16) [cytosol] + proton [cytosol]. Glucuronate transport in via proton symport Amiodarone Glucuronide (M16), periplasmatic, no gene assigned.
- Amiodarone [cytosol] → Amiodarone [periplasm]. beta-glucuronidase reaction product export Amiodarone, periplasmatic, no gene assigned.
- Amiodarone [extracellular space] ⇌ Amiodarone [periplasm]. Amiodarone diffusion extracellular to periplasm, no gene assigned.
- Amantadine M6 Glucuronide [extracellular space] ⇌ Amantadine M6 Glucuronide [periplasm]. Amantadine M6 Glucuronide diffusion extracellular to periplasm, no gene assigned.
- Amantadine M6 Glucuronide [periplasm] + proton [periplasm] → Amantadine M6 Glucuronide [cytosol] + proton [cytosol]. Glucuronate transport in via proton symport Amantadine M6 Glucuronide, periplasmatic, no gene assigned.
- Oxidation Product Of M3 M6 [cytosol] → Oxidation Product Of M3 M6 [periplasm]. beta-glucuronidase reaction product export Oxidation Product Of M3 M6, periplasmatic, no gene assigned.
- Oxidation Product Of M3 M6 [extracellular space] ⇌ Oxidation Product Of M3 M6 [periplasm]. Oxidation Product Of M3 M6 diffusion extracellular to periplasm, no gene assigned.
- 4-Aminobenzoylglycine Glucuronide [extracellular space] ⇌ 4-Aminobenzoylglycine Glucuronide [periplasm]. 4-Aminobenzoylglycine Glucuronide diffusion extracellular to periplasm, no gene assigned.
- 4-Aminobenzoylglycine Glucuronide [periplasm] + proton [periplasm] → 4-Aminobenzoylglycine Glucuronide [cytosol] + proton [cytosol]. Glucuronate transport in via proton symport 4-Aminobenzoylglycine Glucuronide, periplasmatic, no gene assigned.
- 4-Aminobenzoylglycine [cytosol] → 4-Aminobenzoylglycine [periplasm]. beta-glucuronidase reaction product export 4-Aminobenzoylglycine, periplasmatic, no gene assigned.
- 4-Aminobenzoylglycine [extracellular space] ⇌ 4-Aminobenzoylglycine [periplasm]. 4-Aminobenzoylglycine diffusion extracellular to periplasm, no gene assigned.
- 7-Amino Nitrozepam [extracellular space] ⇌ 7-Amino Nitrozepam [periplasm]. 7-Amino Nitrozepam diffusion extracellular to periplasm, no gene assigned.
- L-arabinose [extracellular space] ⇌ L-arabinose [periplasm]. L-arabinose diffusion extracellular to periplasm, no gene assigned.
- L-arabinose [periplasm] + ATP [cytosol] + Water [cytosol] → ADP [cytosol] + L-arabinose [cytosol] + proton [cytosol] + hydrogenphosphate [cytosol]. L-arabinose transport via ABC system, periplasmatic (EC 3.6.3.17), no gene assigned.
- Arbutin [extracellular space] ⇌ Arbutin [periplasm]. Arbutin diffusion extracellular to periplasm, no gene assigned.
- Arbutin [periplasm] + Phosphoenolpyruvate [cytosol] → Arbutin 6-phosphate [cytosol] + Pyruvate [cytosol]. arbutin transport via PEP:Pyr PTS, periplasmatic, no gene assigned.
- L-arginine [extracellular space] ⇌ L-arginine [periplasm]. L-arginine diffusion extracellular to periplasm, no gene assigned.
- L-arginine [periplasm] + Ornithine [cytosol] ⇌ L-arginine [cytosol] + Ornithine [periplasm]. Y+Lat2 Utilized Transport, periplasmatic, no gene assigned.
- ATP [cytosol] + Water [cytosol] + Ornithine [periplasm] → ADP [cytosol] + proton [cytosol] + Ornithine [cytosol] + hydrogenphosphate [cytosol]. ornithine transport via ABC system, periplasmatic (EC 3.6.3.21), no gene assigned.
- Ornithine [cytosol] + Putrescine [periplasm] ⇌ Ornithine [periplasm] + Putrescine [cytosol]. putrescine/ornithine antiporter, periplasmatic, no gene assigned.
- Ornithine [extracellular space] ⇌ Ornithine [periplasm]. Ornithine diffusion extracellular to periplasm, no gene assigned.
- Putrescine [cytosol] → Putrescine [periplasm]. putrescine excretion (cytosol to extracellular), periplasmatic, no gene assigned.
- ATP [cytosol] + Water [cytosol] + Putrescine [periplasm] → ADP [cytosol] + proton [cytosol] + hydrogenphosphate [cytosol] + Putrescine [cytosol]. Putrescine-ABC transport, periplasmatic (EC 3.6.3.31), no gene assigned.
- proton [periplasm] + Putrescine [periplasm] → proton [cytosol] + Putrescine [cytosol]. putrescine transport in via proton symport, periplasmatic, no gene assigned.
- Putrescine [extracellular space] ⇌ Putrescine [periplasm]. Putrescine diffusion extracellular to periplasm, no gene assigned.
- L-asparagine [extracellular space] ⇌ L-asparagine [periplasm]. L-asparagine diffusion extracellular to periplasm, no gene assigned.
- L-asparagine [periplasm] + proton [periplasm] ⇌ L-asparagine [cytosol] + proton [cytosol]. L-asparagine reversible transport via proton symport, periplasmatic, no gene assigned.
- arsenite [extracellular space] ⇌ arsenite [periplasm]. arsenite diffusion extracellular to periplasm, no gene assigned.
- arsenite [periplasm] ⇌ arsenite [cytosol]. arsenite transport via diffusion, periplasmatic, no gene assigned.
- arsenate [extracellular space] ⇌ arsenate [periplasm]. arsenate diffusion extracellular to periplasm, no gene assigned.
- arsenate [periplasm] ⇌ arsenate [cytosol]. Arsenate transport via permease, periplasmatic, no gene assigned.
- L-aspartate [extracellular space] ⇌ L-aspartate [periplasm]. L-aspartate diffusion extracellular to periplasm, no gene assigned.
- L-aspartate [periplasm] + ATP [cytosol] + Water [cytosol] → ADP [cytosol] + L-aspartate [cytosol] + proton [cytosol] + hydrogenphosphate [cytosol]. L-aspartate transport via ABC system, periplasmatic (EC 3.6.3.21), no gene assigned.
- L-aspartate [periplasm] + 2 proton [periplasm] → L-aspartate [cytosol] + 2 proton [cytosol]. Aspartate transport via proton symport (2 H) irreversible, periplasmatic, no gene assigned.
- L-aspartate [periplasm] + 3 proton [periplasm] → L-aspartate [cytosol] + 3 proton [cytosol]. L-asparate transport via proton symport (3 H), periplasmatic, no gene assigned.
- atorvastatin-acid [cytosol] → atorvastatin-acid [periplasm]. beta-glucuronidase reaction product export atorvastatin-acid, periplasmatic, no gene assigned.
- atorvastatin-acid [extracellular space] ⇌ atorvastatin-acid [periplasm]. atorvastatin-acid diffusion extracellular to periplasm, no gene assigned.
- atorvastatin-acyl-glucuronide / G2 [extracellular space] ⇌ atorvastatin-acyl-glucuronide / G2 [periplasm]. atorvastatin-acyl-glucuronide / G2 diffusion extracellular to periplasm, no gene assigned.
- atorvastatin-acyl-glucuronide / G2 [periplasm] + proton [periplasm] → atorvastatin-acyl-glucuronide / G2 [cytosol] + proton [cytosol]. Glucuronate transport in via proton symport atorvastatin-acyl-glucuronide / G2, periplasmatic, no gene assigned.
- atorvastatin-ether-glucuronide -G1 [extracellular space] ⇌ atorvastatin-ether-glucuronide -G1 [periplasm]. atorvastatin-ether-glucuronide -G1 diffusion extracellular to periplasm, no gene assigned.
- atorvastatin-ether-glucuronide -G1 [periplasm] + proton [periplasm] → atorvastatin-ether-glucuronide -G1 [cytosol] + proton [cytosol]. Glucuronate transport in via proton symport atorvastatin-ether-glucuronide -G1, periplasmatic, no gene assigned.
- atorvastatin-lactone-ether-glucuronide / G3 [extracellular space] ⇌ atorvastatin-lactone-ether-glucuronide / G3 [periplasm]. atorvastatin-lactone-ether-glucuronide / G3 diffusion extracellular to periplasm, no gene assigned.
- atorvastatin-lactone-ether-glucuronide / G3 [periplasm] + proton [periplasm] → atorvastatin-lactone-ether-glucuronide / G3 [cytosol] + proton [cytosol]. Glucuronate transport in via proton symport atorvastatin-lactone-ether-glucuronide / G3, periplasmatic, no gene assigned.
- atorvastatin-lactone [cytosol] → atorvastatin-lactone [periplasm]. beta-glucuronidase reaction product export atorvastatin-lactone, periplasmatic, no gene assigned.
- atorvastatin-lactone [extracellular space] ⇌ atorvastatin-lactone [periplasm]. atorvastatin-lactone diffusion extracellular to periplasm, no gene assigned.
- Bis-(P-Hydroxy-Phenyl)-Pyridyl-2-Methane Glucuronide [extracellular space] ⇌ Bis-(P-Hydroxy-Phenyl)-Pyridyl-2-Methane Glucuronide [periplasm]. Bis-(P-Hydroxy-Phenyl)-Pyridyl-2-Methane Glucuronide diffusion extracellular to periplasm, no gene assigned.
- Bis-(P-Hydroxy-Phenyl)-Pyridyl-2-Methane Glucuronide [periplasm] + proton [periplasm] → Bis-(P-Hydroxy-Phenyl)-Pyridyl-2-Methane Glucuronide [cytosol] + proton [cytosol]. Glucuronate transport in via proton symport Bis-(P-Hydroxy-Phenyl)-Pyridyl-2-Methane Glucuronide, periplasmatic, no gene assigned.
- (Bis-(P-Hydroxyphenyl)-Pyridyl-2-Methane [cytosol] → (Bis-(P-Hydroxyphenyl)-Pyridyl-2-Methane [periplasm]. beta-glucuronidase reaction product export (Bis-(P-Hydroxyphenyl)-Pyridyl-2-Methane, periplasmatic, no gene assigned.
- (Bis-(P-Hydroxyphenyl)-Pyridyl-2-Methane [extracellular space] ⇌ (Bis-(P-Hydroxyphenyl)-Pyridyl-2-Methane [periplasm]. (Bis-(P-Hydroxyphenyl)-Pyridyl-2-Methane diffusion extracellular to periplasm, no gene assigned.
- BILR 355 [cytosol] → BILR 355 [periplasm]. beta-glucuronidase reaction product export BILR 355, periplasmatic, no gene assigned.
- BILR 355 [extracellular space] ⇌ BILR 355 [periplasm]. BILR 355 diffusion extracellular to periplasm, no gene assigned.
- BILR M10 [extracellular space] ⇌ BILR M10 [periplasm]. BILR M10 diffusion extracellular to periplasm, no gene assigned.
- BILR M10 [periplasm] + proton [periplasm] → BILR M10 [cytosol] + proton [cytosol]. Glucuronate transport in via proton symport BILR M10, periplasmatic, no gene assigned.
- BILR M12 [extracellular space] ⇌ BILR M12 [periplasm]. BILR M12 diffusion extracellular to periplasm, no gene assigned.
- BILR M12 [periplasm] + proton [periplasm] → BILR M12 [cytosol] + proton [cytosol]. Glucuronate transport in via proton symport BILR M12, periplasmatic, no gene assigned.
- BILR M14 [cytosol] → BILR M14 [periplasm]. beta-glucuronidase reaction product export BILR M14, periplasmatic, no gene assigned.
- BILR M14 [extracellular space] ⇌ BILR M14 [periplasm]. BILR M14 diffusion extracellular to periplasm, no gene assigned.
- BILR M15 [extracellular space] ⇌ BILR M15 [periplasm]. BILR M15 diffusion extracellular to periplasm, no gene assigned.
- BILR M15 [periplasm] + proton [periplasm] → BILR M15 [cytosol] + proton [cytosol]. Glucuronate transport in via proton symport BILR M15, periplasmatic, no gene assigned.
- BILR M16 [extracellular space] ⇌ BILR M16 [periplasm]. BILR M16 diffusion extracellular to periplasm, no gene assigned.
- BILR M16 [periplasm] + proton [periplasm] → BILR M16 [cytosol] + proton [cytosol]. Glucuronate transport in via proton symport BILR M16, periplasmatic, no gene assigned.
- BILR M7 [cytosol] → BILR M7 [periplasm]. beta-glucuronidase reaction product export BILR M7, periplasmatic, no gene assigned.
- BILR M7 [extracellular space] ⇌ BILR M7 [periplasm]. BILR M7 diffusion extracellular to periplasm, no gene assigned.
- Bosentan Glucuronide [extracellular space] ⇌ Bosentan Glucuronide [periplasm]. Bosentan Glucuronide diffusion extracellular to periplasm, no gene assigned.
- Bosentan Glucuronide [periplasm] + proton [periplasm] → Bosentan Glucuronide [cytosol] + proton [cytosol]. Glucuronate transport in via proton symport Bosentan Glucuronide, periplasmatic, no gene assigned.
- Bosentan [cytosol] → Bosentan [periplasm]. beta-glucuronidase reaction product export Bosentan, periplasmatic, no gene assigned.
- Bosentan [extracellular space] ⇌ Bosentan [periplasm]. Bosentan diffusion extracellular to periplasm, no gene assigned.
- Biotin [extracellular space] ⇌ Biotin [periplasm]. Biotin diffusion extracellular to periplasm, no gene assigned.
- Biotin [periplasm] ⇌ Biotin [cytosol]. Biotin uptake via permease (reversible), periplasmatic, no gene assigned.
- butanesulfonate [extracellular space] ⇌ butanesulfonate [periplasm]. butanesulfonate diffusion extracellular to periplasm, no gene assigned.
- ATP [cytosol] + butanesulfonate [periplasm] + Water [cytosol] → ADP [cytosol] + butanesulfonate [cytosol] + proton [cytosol] + hydrogenphosphate [cytosol]. butanesulfonate transport via ABC system, periplasmatic, no gene assigned.
- Butyrate [extracellular space] ⇌ Butyrate [periplasm]. butyrate diffusion extracellular to periplasm, no gene assigned.
- Butyrate [periplasm] + proton [periplasm] ⇌ Butyrate [cytosol] + proton [cytosol]. Butyrate Transport via Proton Symport, Reversible, periplasmatic, no gene assigned.
- Benzoic Acid Glucuronide [extracellular space] ⇌ Benzoic Acid Glucuronide [periplasm]. Benzoic Acid Glucuronide diffusion extracellular to periplasm, no gene assigned.
- Benzoic Acid Glucuronide [periplasm] + proton [periplasm] → Benzoic Acid Glucuronide [cytosol] + proton [cytosol]. Glucuronate transport in via proton symport Benzoic Acid Glucuronide, periplasmatic, no gene assigned.
- benzoate [cytosol] → benzoate [periplasm]. beta-glucuronidase reaction product export Benzoate, periplasmatic, no gene assigned.
- benzoate [extracellular space] ⇌ benzoate [periplasm]. benzoate diffusion extracellular to periplasm, no gene assigned.
- chenodeoxycholate [extracellular space] ⇌ chenodeoxycholate [periplasm]. chenodeoxycholate diffusion extracellular to periplasm, no gene assigned.
- chenodeoxycholate [periplasm] + proton [periplasm] ⇌ chenodeoxycholate [cytosol] + proton [cytosol]. Bile acid transport, chenodeoxycholate, periplasmatic, no gene assigned.
- calcium(2+) [extracellular space] ⇌ calcium(2+) [periplasm]. calcium(2+) diffusion extracellular to periplasm (EC 3.6.3.8), no gene assigned.
- calcium(2+) [periplasm] + proton [cytosol] → calcium(2+) [cytosol] + proton [periplasm]. Calcium transport via proton antiport, irreversible, periplasmatic, no gene assigned.
- S-carboxy ibuprofen glucuronide [extracellular space] ⇌ S-carboxy ibuprofen glucuronide [periplasm]. S-carboxy ibuprofen glucuronide diffusion extracellular to periplasm, no gene assigned.
- S-carboxy ibuprofen glucuronide [periplasm] + proton [periplasm] → S-carboxy ibuprofen glucuronide [cytosol] + proton [cytosol]. Glucuronate transport in via proton symport (in),S-carboxy ibuprofen glucuronide, periplasmatic, no gene assigned.
- S-carboxy ibuprofen [cytosol] → S-carboxy ibuprofen [periplasm]. beta-glucuronidase reaction product export,S-carboxy ibuprofen, periplasmatic, no gene assigned.
- S-carboxy ibuprofen [extracellular space] ⇌ S-carboxy ibuprofen [periplasm]. S-carboxy ibuprofen diffusion extracellular to periplasm, no gene assigned.
- Cob(I)alamin [extracellular space] ⇌ Cob(I)alamin [periplasm]. Cob(I)alamin diffusion extracellular to periplasm, no gene assigned.
- ATP [cytosol] + Cob(I)alamin [periplasm] + Water [cytosol] → ADP [cytosol] + Cob(I)alamin [cytosol] + proton [cytosol] + hydrogenphosphate [cytosol]. Cob(1)alamin transport via ABC system, periplasmatic (EC 3.6.3.33), no gene assigned.
- Cob(I)alamin [cytosol] → Cob(I)alamin [periplasm]. Cobalamin secretion, periplasmatic, no gene assigned.
- Cob(II)alamin [extracellular space] ⇌ Cob(II)alamin [periplasm]. Cob(II)alamin diffusion extracellular to periplasm, no gene assigned.
- ATP [cytosol] + Cob(II)alamin [periplasm] + Water [cytosol] → ADP [cytosol] + Cob(II)alamin [cytosol] + proton [cytosol] + hydrogenphosphate [cytosol]. Cob(II)alamin transport via ABC system, periplasmatic, no gene assigned.
- Carbamazepine Glucuronide [extracellular space] ⇌ Carbamazepine Glucuronide [periplasm]. Carbamazepine Glucuronide diffusion extracellular to periplasm, no gene assigned.
- Carbamazepine Glucuronide [periplasm] + proton [periplasm] → Carbamazepine Glucuronide [cytosol] + proton [cytosol]. Glucuronate transport in via proton symport Carbamazepine Glucuronide, periplasmatic, no gene assigned.
- Carbamazepine [cytosol] → Carbamazepine [periplasm]. beta-glucuronidase reaction product export Carbamazepine, periplasmatic, no gene assigned.
- Carbamazepine [extracellular space] ⇌ Carbamazepine [periplasm]. Carbamazepine diffusion extracellular to periplasm, no gene assigned.
- ATP [cytosol] + Cadmium [cytosol] + Water [cytosol] → ADP [cytosol] + Cadmium [periplasm] + proton [cytosol] + hydrogenphosphate [cytosol]. cadmium transport out via ABC system, periplasmatic, no gene assigned.
- Cadmium [extracellular space] ⇌ Cadmium [periplasm]. Cadmium diffusion extracellular to periplasm, no gene assigned.
- CD6168 Glucuronide [extracellular space] ⇌ CD6168 Glucuronide [periplasm]. CD6168 Glucuronide diffusion extracellular to periplasm, no gene assigned.
- CD6168 Glucuronide [periplasm] + proton [periplasm] → CD6168 Glucuronide [cytosol] + proton [cytosol]. Glucuronate transport in via proton symport CD6168 Glucuronide, periplasmatic, no gene assigned.
- CD6168 [cytosol] → CD6168 [periplasm]. beta-glucuronidase reaction product export CD6168, periplasmatic, no gene assigned.
- CD6168 [extracellular space] ⇌ CD6168 [periplasm]. CD6168 diffusion extracellular to periplasm, no gene assigned.
- cellobiose [extracellular space] ⇌ cellobiose [periplasm]. cellobiose diffusion extracellular to periplasm, no gene assigned.
- cellobiose [periplasm] + Phosphoenolpyruvate [cytosol] → 6-Phospho-beta-D-glucosyl-(1,4)-D-glucose [cytosol] + Pyruvate [cytosol]. cellobiose transport via PEPPyr PTS, periplasmatic, no gene assigned.
- L-cysteinylglycine [extracellular space] ⇌ L-cysteinylglycine [periplasm]. L-cysteinylglycine diffusion extracellular to periplasm, no gene assigned.
- ATP [cytosol] + L-cysteinylglycine [periplasm] + Water [cytosol] → ADP [cytosol] + L-cysteinylglycine [cytosol] + proton [cytosol] + hydrogenphosphate [cytosol]. L-cysteinylglycine transport via ABC system, periplasmatic, no gene assigned.
- Chloramphenicol 3-Glucuronide [extracellular space] ⇌ Chloramphenicol 3-Glucuronide [periplasm]. Chloramphenicol 3-Glucuronide diffusion extracellular to periplasm, no gene assigned.
- Chloramphenicol 3-Glucuronide [periplasm] + proton [periplasm] → Chloramphenicol 3-Glucuronide [cytosol] + proton [cytosol]. Glucuronate transport in via proton symport Chloramphenicol 3-Glucuronide, periplasmatic, no gene assigned.
- Chloramphenicol [cytosol] → Chloramphenicol [periplasm]. beta-glucuronidase reaction product export Chloramphenicol, periplasmatic, no gene assigned.
- Chloramphenicol [extracellular space] ⇌ Chloramphenicol [periplasm]. Chloramphenicol diffusion extracellular to periplasm, no gene assigned.
- Cholate [extracellular space] ⇌ Cholate [periplasm]. Cholate diffusion extracellular to periplasm, no gene assigned.
- Cholate [periplasm] + proton [periplasm] ⇌ Cholate [cytosol] + proton [cytosol]. Bile acid transport, cholate, periplasmatic, no gene assigned.
- Choline [extracellular space] ⇌ Choline [periplasm]. Choline diffusion extracellular to periplasm, no gene assigned.
- Choline [periplasm] + proton [periplasm] ⇌ Choline [cytosol] + proton [cytosol]. choline transport via proton symport, reversible, periplasmatic, no gene assigned.
- Citrate [extracellular space] ⇌ Citrate [periplasm]. Citrate diffusion extracellular to periplasm, no gene assigned.
- Citrate [periplasm] + Succinate [cytosol] ⇌ Citrate [cytosol] + Succinate [periplasm]. Citrate transport via succinate antiport, periplasmatic, no gene assigned.
- 2 proton [periplasm] + Succinate [periplasm] → 2 proton [cytosol] + Succinate [cytosol]. succinate transport via proton symport (2 H), periplasmatic, no gene assigned.
- Succinate [cytosol] ⇌ Succinate [periplasm]. Succinate transport via diffusion, periplasmatic, no gene assigned.
- 3 proton [periplasm] + Succinate [periplasm] → 3 proton [cytosol] + Succinate [cytosol]. Succintate transport via proton symport (3 H), periplasmatic, no gene assigned.
- Succinate [extracellular space] ⇌ Succinate [periplasm]. Succinate diffusion extracellular to periplasm, no gene assigned.
- ATP [cytosol] + 2 Citrate [periplasm] + Fe3+ [periplasm] + Water [cytosol] → ADP [cytosol] + 2 Citrate [cytosol] + Fe3+ [cytosol] + proton [cytosol] + hydrogenphosphate [cytosol]. iron (III) dicitrate transport via ABC system, periplasmatic, no gene assigned.
- Carboxycelecoxib Glucuronide [extracellular space] ⇌ Carboxycelecoxib Glucuronide [periplasm]. Carboxycelecoxib Glucuronide diffusion extracellular to periplasm, no gene assigned.
- Carboxycelecoxib Glucuronide [periplasm] + proton [periplasm] → Carboxycelecoxib Glucuronide [cytosol] + proton [cytosol]. Glucuronate transport in via proton symport Carboxycelecoxib Glucuronide, periplasmatic, no gene assigned.
- Carboxycelecoxib [cytosol] → Carboxycelecoxib [periplasm]. beta-glucuronidase reaction product export Carboxycelecoxib, periplasmatic, no gene assigned.
- Carboxycelecoxib [extracellular space] ⇌ Carboxycelecoxib [periplasm]. Carboxycelecoxib diffusion extracellular to periplasm, no gene assigned.
- Celecoxib Glucuronide [extracellular space] ⇌ Celecoxib Glucuronide [periplasm]. Celecoxib Glucuronide diffusion extracellular to periplasm, no gene assigned.
- Celecoxib Glucuronide [periplasm] + proton [periplasm] → Celecoxib Glucuronide [cytosol] + proton [cytosol]. Glucuronate transport in via proton symport Celecoxib Glucuronide, periplasmatic, no gene assigned.
- Celecoxib [cytosol] → Celecoxib [periplasm]. beta-glucuronidase reaction product export Celecoxib, periplasmatic, no gene assigned.
- Celecoxib [extracellular space] ⇌ Celecoxib [periplasm]. Celecoxib diffusion extracellular to periplasm, no gene assigned.
- Clopidogrel Carboxylic Acid [cytosol] → Clopidogrel Carboxylic Acid [periplasm]. beta-glucuronidase reaction product export Clopidogrel Carboxylic Acid, periplasmatic, no gene assigned.
- Clopidogrel Carboxylic Acid [extracellular space] ⇌ Clopidogrel Carboxylic Acid [periplasm]. Clopidogrel Carboxylic Acid diffusion extracellular to periplasm, no gene assigned.
- Clopidogrel Acyl-Beta-D-Glucuronide [extracellular space] ⇌ Clopidogrel Acyl-Beta-D-Glucuronide [periplasm]. Clopidogrel Acyl-Beta-D-Glucuronide diffusion extracellular to periplasm, no gene assigned.
- Clopidogrel Acyl-Beta-D-Glucuronide [periplasm] + proton [periplasm] → Clopidogrel Acyl-Beta-D-Glucuronide [cytosol] + proton [cytosol]. Glucuronate transport in via proton symport Clopidogrel Acyl-Beta-D-Glucuronide, periplasmatic, no gene assigned.
- Chloride [extracellular space] ⇌ Chloride [periplasm]. Chloride diffusion extracellular to periplasm, no gene assigned.
- Chloride [periplasm] ⇌ Chloride [cytosol]. Major Facilitator(MFS) TCDB:2.A.1.14.6, periplasmatic, no gene assigned.
- Carbon dioxide [extracellular space] ⇌ Carbon dioxide [periplasm]. carbon dioxide diffusion extracellular to periplasm, no gene assigned.
- Carbon dioxide [periplasm] ⇌ Carbon dioxide [cytosol]. CO2 Transporter via Diffusion, periplasmatic, no gene assigned.
- Co2+ [extracellular space] ⇌ Co2+ [periplasm]. Co2+ diffusion extracellular to periplasm, no gene assigned.
- Co2+ [cytosol] ⇌ Co2+ [periplasm]. cobalt transport in/out via permease (no H+), periplasmatic, no gene assigned.
- L-Carnitine [extracellular space] ⇌ L-Carnitine [periplasm]. L-Carnitine diffusion extracellular to periplasm, no gene assigned.
- L-Carnitine [periplasm] + gamma-butyrobetaine [cytosol] ⇌ L-Carnitine [cytosol] + gamma-butyrobetaine [periplasm]. Carnitine/butyrobetaine antiporter, periplasmatic, no gene assigned.
- gamma-butyrobetaine [extracellular space] ⇌ gamma-butyrobetaine [periplasm]. gamma-butyrobetaine diffusion extracellular to periplasm, no gene assigned.
- cerivastatin-M1 [cytosol] → cerivastatin-M1 [periplasm]. beta-glucuronidase reaction product export cerivastatin-M1, periplasmatic, no gene assigned.
- cerivastatin-M1 [extracellular space] ⇌ cerivastatin-M1 [periplasm]. cerivastatin-M1 diffusion extracellular to periplasm, no gene assigned.
- cerivastatin-M23 [cytosol] → cerivastatin-M23 [periplasm]. beta-glucuronidase reaction product export cerivastatin-M23, periplasmatic, no gene assigned.
- cerivastatin-M23 [extracellular space] ⇌ cerivastatin-M23 [periplasm]. cerivastatin-M23 diffusion extracellular to periplasm, no gene assigned.
- cytosine [extracellular space] ⇌ cytosine [periplasm]. cytosine diffusion extracellular to periplasm, no gene assigned.
- cytosine [periplasm] + proton [periplasm] → cytosine [cytosol] + proton [cytosol]. cytosine transport in via proton symport, periplasmatic, no gene assigned.